S5_Dataset_SDH_Coupling (fcentler/microbialSim): Terpenoid backbone biosynthesis
Organism: an organism or community that the file does not name
15 reactions and 10 genes.

reaction | equation | compartment | EC | gene rule | PMID
CTP: 2-C-Methyl-D-erythritol 4-phosphate cytidylyltransferase | CTP + 2-C-Methyl-D-erythritol 4-phosphate <=> Diphosphate + 4-(Cytidine 5'-diphospho)-2-C-methyl-D-erythritol | cytoplasm | 2.7.7.60 | Sfum_1637 | -
ATP:4-(Cytidine 5'-diphospho)-2-C-methyl-D-erythritol 2-phosphotransferase | ATP + 4-(Cytidine 5'-diphospho)-2-C-methyl-D-erythritol <=> ADP + H+ + 2-Phospho-4-(cytidine 5'-diphospho)-2-C-methyl-D-erythritol | cytoplasm | 2.7.1.148 | Sfum_3651 | -
2-Phospho-4-(cytidine 5'-diphospho)-2-C-methyl-D-erythritol CMP-lyase (cyclizing) | 2-Phospho-4-(cytidine 5'-diphospho)-2-C-methyl-D-erythritol <=> CMP + 2-C-Methyl-D-erythritol 2,4-cyclodiphosphate | cytoplasm | 4.6.1.12 | Sfum_1636 | -
(E)-4-hydroxy-3-methylbut-2-en-1-yl-diphosphate:oxidized ferredoxin oxidoreductase (hydrating) | H+ + 2 Reduced ferredoxin + 2-C-Methyl-D-erythritol 2,4-cyclodiphosphate <=> H2O + 2 Oxidized ferredoxin + 1-Hydroxy-2-methyl-2-butenyl 4-diphosphate | cytoplasm | 1.17.7.1 | Sfum_2112 | -
isopentenyl-diphosphate:NAD(P)+ oxidoreductase | NADPH + H+ + 1-Hydroxy-2-methyl-2-butenyl 4-diphosphate => H2O + NADP+ + Isopentenyl diphosphate | cytoplasm | 1.17.1.2 | Sfum_1812 | -
Dimethylallyl-diphosphate:isopentenyl-diphosphate dimethylallyltranstransferase | Isopentenyl diphosphate + Dimethylallyl diphosphate => Diphosphate + H+ + Geranyl diphosphate | cytoplasm | 2.5.1.1 | Sfum_1417 | -
Geranyl-diphosphate:isopentenyl-diphosphate geranyltrans-transferase | Isopentenyl diphosphate + Geranyl diphosphate => Diphosphate + H+ + trans,trans-Farnesyl diphosphate | cytoplasm | 2.5.1.10 | Sfum_1417 | -
trans,trans-Farnesyl-diphosphate:isopentenyl-diphosphate farnesyltranstransferase | Isopentenyl diphosphate + trans,trans-Farnesyl diphosphate => Diphosphate + H+ + Geranylgeranyl diphosphate | cytoplasm | 2.5.1.29 | Sfum_1417 | -
(2E,6E)-farnesyl-diphosphate:isopentenyl-diphosphate cistransferase (adding 8 isopentenyl units) | 8 Isopentenyl diphosphate + trans,trans-Farnesyl diphosphate => 8 Diphosphate + 8 H+ + di-trans,poly-cis-Undecaprenyl diphosphate | cytoplasm | 2.5.1.31 | Sfum_1782 | -
(2E,6E)-farnesyl-diphosphate:isopentenyl-diphosphate farnesyltranstransferase (adding 5 isopentenyl units) | 5 Isopentenyl diphosphate + trans,trans-Farnesyl diphosphate => 5 Diphosphate + 5 H+ + all-trans-Octaprenyl diphosphate | cytoplasm | 2.5.1.90 | Sfum_1586 | -
dimethyallyl diphosphate:NADP+ oxidoreductase | NADPH + H+ + 1-Hydroxy-2-methyl-2-butenyl 4-diphosphate => H2O + NADP+ + Dimethylallyl diphosphate | cytoplasm | 1.17.1.2 | Sfum_1812 | -
isopentenyl-diphosphate:NAD+ oxidoreductase | NADH + H+ + 1-Hydroxy-2-methyl-2-butenyl 4-diphosphate => H2O + NAD+ + Isopentenyl diphosphate | cytoplasm | 1.17.1.2 | Sfum_1812 | -
1-hydroxy-2-methyl-2-(E)-butenyl 4-diphosphate reductase (dmpp) | NADH + H+ + 1-Hydroxy-2-methyl-2-butenyl 4-diphosphate => H2O + NAD+ + Dimethylallyl diphosphate | cytoplasm | 1.17.1.2 | Sfum_1812 | -
1-Deoxy-D-xylulose-5-phosphate pyruvate-lyase (carboxylating) | Pyruvate + H+ + D-Glyceraldehyde 3-phosphate <=> CO2 + 1-Deoxy-D-xylulose 5-phosphate | cytoplasm | 2.2.1.7 | Sfum_1418 | -
1-Deoxy-D-xylulose-5-phosphate isomeroreductase | NADP+ + 2-C-Methyl-D-erythritol 4-phosphate <=> NADPH + H+ + 1-Deoxy-D-xylulose 5-phosphate | cytoplasm | 1.1.1.267 | Sfum_1784 | -

Genes: Sfum_1417, Sfum_1637, Sfum_3651, Sfum_1418, Sfum_1636, Sfum_1784, Sfum_1812, Sfum_1782, Sfum_2112, Sfum_1586